Glycolysis / Gluconeogenesis in an organism or community that the file does not name
Subsystem of SRR9274992.asm1 (Gibbons-Lab/2021_microbiome_course_data), a genome-scale metabolic model of an organism or community that the file does not name. It holds 23 reactions and 24 genes.
The model file names no subsystems; reactions are grouped by the subsystem or pathway that their identifiers have in BiGG, VMH, KEGG or MetaCyc, so a group may be only a fragment of its pathway.

- Ethanol + NADP+ <=> Acetaldehyde + H+ + NADPH in the cytosol. Alcohol dehydrogenase (ethanol, NADP) (EC 1.1.1.1, 1.1.1.184, 1.1.1.2, 1.1.1.21, 1.1.1.71), encoded by k141_2_8 or k141_49_110 or k141_6_1.
- D-Glycerate 2-phosphate <=> H2O + Phosphoenolpyruvate in the cytosol. Enolase (EC 4.2.1.11), encoded by k141_49_46.
- ADP + H+ + Phosphoenolpyruvate => ATP + Pyruvate in the cytosol. Pyruvate kinase (EC 2.7.1.40), encoded by k141_49_12.
- L-Lactate + NAD+ <=> H+ + NADH + Pyruvate in the cytosol. L-lactate dehydrogenase (EC 1.1.1.27), encoded by k141_10_12 or k141_6_17 or (k141_10_12 and k141_6_17).
- CoA + NAD+ + Pyruvate => Acetyl-CoA + CO2 + NADH in the cytosol. Pyruvate dehydrogenase (EC 1.2.1.51, 1.2.4.1, 1.8.1.4, 2.3.1.12), encoded by k141_30_3 or k141_49_99.
- D-Fructose 1,6-bisphosphate <=> Dihydroxyacetone phosphate + Glyceraldehyde 3-phosphate in the cytosol. Fructose-bisphosphate aldolase (EC 4.1.2.13), encoded by k141_53_73.
- Dihydroxyacetone phosphate <=> Glyceraldehyde 3-phosphate in the cytosol. Triose-phosphate isomerase (EC 5.3.1.1), encoded by k141_10_14 or k141_10_15.
- Glyceraldehyde 3-phosphate + NAD+ + Phosphate <=> 3-Phospho-D-glyceroyl phosphate + H+ + NADH in the cytosol. Glyceraldehyde-3-phosphate dehydrogenase (EC 1.2.1.12, 1.2.1.59), encoded by k141_19_86.
- 3-Phospho-D-glyceroyl phosphate + H+ + NADPH => Glyceraldehyde 3-phosphate + NADP+ + Phosphate in the cytosol. Glyceraldehyde-3-phosphate dehydrogenase (NAD(P)+) (phosphorylating) (EC 1.2.1.13, 1.2.1.59), encoded by k141_19_86.
- 3-Phospho-D-glycerate + ATP <=> 3-Phospho-D-glyceroyl phosphate + ADP in the cytosol. Phosphoglycerate kinase (EC 2.7.2.3), encoded by k141_10_15.
- D-Fructose 1,6-bisphosphate + H2O => D-Fructose 6-phosphate + Phosphate in the cytosol. Fructose-bisphosphatase (EC 3.1.3.11), encoded by k141_26_53.
- Beta D glucose 6 phosphate <=> D-Fructose 6-phosphate in the cytosol. Glucose 6 phosphate isomerase (EC 5.3.1.9), encoded by k141_2_31.
- D-Glucose 6-phosphate <=> D-Fructose 6-phosphate in the cytosol. Glucose-6-phosphate isomerase (EC 5.3.1.9), encoded by k141_2_31.
- Alpha-D-glucose 6 phosphate <=> D-Fructose 6-phosphate in the cytosol. Glucose-6-phosphateisomerase,glycosome, encoded by k141_2_31.
- D-Glucose 1-phosphate + H2O => D-Glucose + Phosphate in the cytosol. Glucose-1-phosphatase (EC 3.1.3.10), encoded by k141_49_65.
- ATP + D-Glucose => ADP + D-Glucose 6-phosphate + H+ in the cytosol. Hexokinase (D-glucose:ATP) (EC 2.7.1.1, 2.7.1.2), encoded by k141_43_2 or k141_8_81.
- D-Glucose 6-phosphate + H2O => D-Glucose + Phosphate in the cytosol. Glucose-6-phosphate phosphatase (EC 3.1.3.58, 3.1.3.9), encoded by k141_43_2 or k141_49_65.
- Dihydrolipolprotein H2S2X + NAD+ => H+ + Lipoylprotein S2X + NADH in the cytosol. Glycine-cleavage complex (EC 1.8.1.4), encoded by k141_30_3 or k141_49_99 or (k141_30_3 and k141_9_8).
- ATP + D-Glucose 1-phosphate + H+ => ADPglucose + Diphosphate in the cytosol. Glucose-1-phosphate adenylyltransferase (EC 2.7.7.27), encoded by k141_29_19.
- ATP + Alpha D-glucose => ADP + Alpha-D-glucose 6 phosphate + H+ in the cytosol. Glucokinase/hexokinase (glc-A), encoded by k141_8_81.
- D-Glycerate 2-phosphate <=> 3-Phospho-D-glycerate in the cytosol. Phosphoglycerate mutase (EC 5.4.2.1, 5.4.2.11, 5.4.2.12), encoded by k141_29_37 or k141_8_117.
- Glycogen C6H10O5 => Branching glycogen in the cytosol. 1,4-alpha-glucan branching enzyme (glycogen -> bglycogen) (EC 2.4.1.18), encoded by k141_49_23.
- Branching glycogen => Glycogen C6H10O5 in the cytosol. Glycogen debranching enzyme (bglycogen -> glycogen) (EC 2.4.1.18), encoded by k141_49_6.

Genes: k141_2_8, k141_49_110, k141_6_1, k141_49_46, k141_53_73, k141_26_53, k141_49_65, k141_2_31, k141_43_2, k141_19_86, k141_30_3, k141_49_99, k141_9_8, k141_49_23, k141_49_6, k141_29_19, k141_8_81, k141_10_12, k141_6_17, k141_10_15, k141_29_37, k141_8_117, k141_49_12, k141_10_14